FATTY ACID METABOLISM in an organism or community that the file does not name (part 2 of 8)
Subsystem of reduced_model_S1 (LewisLabUCSD/iCHO3K), a genome-scale metabolic model of an organism or community that the file does not name. It holds 1427 reactions and 129 genes.

- NAD+ + (S)-3-hyroxy-(9Z)-octadecenoyl-CoA → H+ + NADH + 3-oxo-(9Z)-octadecenoyl-CoA in the mitochondrion. 3-hydroxyacyl-CoA dehydrogenase (n-c18:1(n-7)), encoded by Hadha or Ehhadh or Hadh or Hsd17b10 or Hadhb.
- CoA + 3-oxo-(9Z)-octadecenoyl-CoA → acetyl-coa + 7z-hexadecenoyl coenzyme a in the mitochondrion. acetyl-CoA C-acyltransferase (n-9,C18:1), encoded by Acaa2 or Hadhb.
- h2o + CoA + NAD+ + FAD + 7z-hexadecenoyl coenzyme a → acetyl-coa + H+ + NADH + FADH2 + (5Z)-tetradecenoyl-CoA(4-) in the mitochondrion. Beta oxidation fatty acid, encoded by (Acadvl or Acadl) and Hadha and Hadhb.
- FAD + (5Z)-tetradecenoyl-CoA(4-) → FADH2 + trans,cis-myristo-2,5-dienoyl coenzyme a in the mitochondrion. acyl-CoA dehydrogenase (n-5,C14:1), encoded by Acadm or Acadl or Acadvl or Acad9.
- h2o + trans,cis-myristo-2,5-dienoyl coenzyme a ⇌ (3S,5Z)-3-hydroxytetradec-5-enoyl-CoA(4-) in the mitochondrion. 3-hydroxyacyl-CoA dehydratase (n-5,C14:1), encoded by Hadha.
- NAD+ + (3S,5Z)-3-hydroxytetradec-5-enoyl-CoA(4-) → H+ + NADH + 3-oxomyrist-5-enoyl coenzyme a in the mitochondrion. 3-hydroxyacyl-CoA dehydrogenase (n-5,C14:1), encoded by Hadha.
- CoA + 3-oxomyrist-5-enoyl coenzyme a → acetyl-coa + 3Z-dodecenoyl-CoA in the mitochondrion. acetyl-CoA C-acyltransferase (n-5,C14:1), encoded by Acaa2 or Hadhb.
- FAD + 7z-hexadecenoyl coenzyme a → FADH2 + trans,cis-hexadeca-2,7-dienoyl coenzyme a in the mitochondrion. acyl-CoA dehydrogenase (n-7,C16:1), encoded by Acadl or Acadvl or Acad9.
- h2o + trans,cis-hexadeca-2,7-dienoyl coenzyme a ⇌ (s)-3-hydroxy-7-hexadecenoyl coenzyme a in the mitochondrion. 3-hydroxyacyl-CoA dehydratase (n-7,C16:1), encoded by Hadha.
- NAD+ + (s)-3-hydroxy-7-hexadecenoyl coenzyme a → H+ + NADH + (7Z)-3-oxohexadecenoyl-CoA(4-) in the mitochondrion. 3-hydroxyacyl-CoA dehydrogenase (n-7,C16:1), encoded by Hadha.
- CoA + (7Z)-3-oxohexadecenoyl-CoA(4-) → acetyl-coa + (5Z)-tetradecenoyl-CoA(4-) in the mitochondrion. acetyl-CoA C-acyltransferase (n-7,C16:1), encoded by Acaa2 or Hadhb.
- CoA + 3-oxo-(9Z)-octadecenoyl-CoA → acetyl-coa + hexadec-2-enoyl-CoA in the mitochondrion. acetyl-CoA C-acyltransferase (n-c18:1(n-7)), encoded by Acaa2 or Hadhb or Scp2.
- h2o + cis-vaccenoyl CoA → CoA + H+ + trans-vaccenate in the mitochondrion. acyl-coenzyme A thioesterase (n-C18:1CoA), encoded by Acot7 or Acot11 or Acot13 or Them4 or Them5.
- h2o + CoA + NAD+ + FAD + cis-vaccenoyl CoA → acetyl-coa + H+ + NADH + FADH2 + 9e-hexadecenoyl coenzyme a in the mitochondrion. Beta oxidation fatty acid, encoded by (Acadl or Acadvl) and Hadha and Hadhb.
- h2o + CoA + NAD+ + FAD + 9e-hexadecenoyl coenzyme a → acetyl-coa + H+ + NADH + FADH2 + cis-7-tetradecenoyl-CoA in the mitochondrion. Beta oxidation fatty acid, encoded by (Acadvl or Acadl) and Hadha and Hadhb.
- h2o + CoA + NAD+ + FAD + cis-vaccenoyl CoA → acetyl-coa + H+ + NADH + FADH2 + hexadec-2-enoyl-CoA in the mitochondrion. Fatty Acid Beta Oxidation (C18:1->C16:1), Mitochondrial, encoded by (Acadl or Acadvl) and Hadha and Hadhb.
- CoA + Docosa-4,7,10,13,16-pentaenoyl carnitine → l-carnitine + docosa-4,7,10,13,16-pentaenoyl coenzyme a in the mitochondrion. carnitine transferase, encoded by Cpt2.
- FAD + docosa-4,7,10,13,16-pentaenoyl coenzyme a → FADH2 + (2Z,4Z,7Z,10Z,13Z,16Z)-docosahexaenoyl-CoA in the mitochondrion. acyl-CoA dehydrogenase (n-3,C22:5), encoded by Acadvl.
- h2o + CoA + NAD+ + NADPH + FAD + docosa-4,7,10,13,16-pentaenoyl coenzyme a → acetyl-coa + NADH + NADP+ + FADH2 + c20:4-coa in the mitochondrion. Beta oxidation of long chain fatty acid, encoded by Acadvl and Hadha and Hadhb and Decr1 and (Eci1 or LOC100773350 or Eci2).
- 2 h2o + 2 CoA + 2 NAD+ + docosa-4,7,10,13,16-pentaenoyl coenzyme a → 2 acetyl-coa + 2 H+ + 2 NADH + gamma-linolenoyl-coa in the mitochondrion. Beta Oxidation of Fatty Acid, encoded by Acadm or Acads.
- h2o + CoA + NAD+ + o2 + docosa-4,7,10,13,16-pentaenoyl coenzyme a → acetyl-coa + H+ + NADH + hydrogen peroxide + timnodonyl coenzyme a in the mitochondrion. Beta Oxidation of Long Chain Fatty Acid, encoded by Acads or Acadm.
- FAD + timnodonyl coenzyme a → FADH2 + (2Z,5Z,8Z,11Z,14Z,17Z)-eicosahexaenoyl-CoA in the mitochondrion. acyl-CoA dehydrogenase (n-3,C20:5), encoded by Acadvl.
- h2o + (2Z,5Z,8Z,11Z,14Z,17Z)-eicosahexaenoyl-CoA ⇌ (S)-3-hyroxy-(5Z,8Z,11Z,14Z,17Z)-eicosapentaenoyl-CoA in the mitochondrion. 3-hydroxyacyl-CoA dehydratase (n-3,C20:5), encoded by Hadha.
- NAD+ + (S)-3-hyroxy-(5Z,8Z,11Z,14Z,17Z)-eicosapentaenoyl-CoA → H+ + NADH + 3-oxo-(5Z,8Z,11Z,14Z,17Z)-eicosapentaenoyl-CoA in the mitochondrion. 3-hydroxyacyl-CoA dehydrogenase (n-3,C20:5), encoded by Hadha.
- CoA + 3-oxo-(5Z,8Z,11Z,14Z,17Z)-eicosapentaenoyl-CoA → acetyl-coa + (3z,6z,9z,12z,15z)-octadecapentaenoyl-coa (c18:5 fatty acyl-coa, derived from c20:5) in the mitochondrion. acetyl-CoA C-acyltransferase (n-3,C20:5), encoded by Acaa2 or Hadhb.
- (2Z,6Z,9Z,12Z,15Z)-octadecapentenoyl-CoA ⇌ (3z,6z,9z,12z,15z)-octadecapentaenoyl-coa (c18:5 fatty acyl-coa, derived from c20:5) in the mitochondrion. Dodecenoyl-CoA isomerase (n-3,C18:5), encoded by Eci2 or Eci1.
- h2o + CoA + NAD+ + timnodonyl coenzyme a → acetyl-coa + H+ + NADH + stearidonyl coenzyme a in the mitochondrion. Beta Oxidation of Fatty Acid, encoded by Acadm or Acads.
- FAD + stearidonyl coenzyme a → FADH2 + (2Z,6Z,9Z,12Z,15Z)-octadecapentenoyl-CoA in the mitochondrion. acyl-CoA dehydrogenase (n-3,C18:4), encoded by Acadl or Acadvl or Acad9.
- h2o + CoA + NAD+ + FAD + stearidonyl coenzyme a → acetyl-coa + H+ + NADH + FADH2 + (4Z,7Z,10Z,13Z)-hexadecatetraenoyl-CoA in the mitochondrion. Fatty Acid Beta Oxidation (C18:4->C16:4), Mitochondrial, encoded by (Acadl or Acadvl) and Hadha and Hadhb.
- 5 h2o + 5 CoA + 5 NAD+ + FAD + stearidonyl coenzyme a → 5 acetyl-coa + 5 H+ + 5 NADH + FADH2 + octanoyl-coa (n-c8:0coa) in the mitochondrion. Beta Oxidation of Fatty Acid, encoded by Acadm or Acads.
- 8 h2o + 8 CoA + 8 NAD+ + 4 FAD + stearidonyl coenzyme a → 9 acetyl-coa + 8 H+ + 8 NADH + 4 FADH2 in the mitochondrion. Enoyl Coenzyme A Hydratase, encoded by Hsd17b10 or Acadvl or Acadl or Acadm or Echs1 or Hadhb or Acaa2 or Acad9.
- 9 h2o + 9 CoA + 9 NAD+ + 4 FAD + timnodonyl coenzyme a → 10 acetyl-coa + 9 H+ + 9 NADH + 4 FADH2 in the mitochondrion. Enoyl Coenzyme A Hydratase, encoded by Hsd17b10 or Acadvl or Acadl or Acadm or Echs1 or Hadhb or Acaa2 or Acad9.
- FAD + docosa-4,7,10,13,16-pentaenoyl coenzyme a → FADH2 + 2,4,7,10,13,16-docosahexenoyl coenzyme a in the mitochondrion. Fatty Acid Beta Oxidation (C22:5->C22:6), Mitochondrial, encoded by Acadvl.
- H+ + NADPH + 2,4,7,10,13,16-docosahexenoyl coenzyme a → NADP+ + 3,7,10,13,16-docosapentenoyl coenzyme a in the mitochondrion. Fatty Acid Beta Oxidation (C22:6->C22:5), Mitochondrial, encoded by Decr1.
- 3,7,10,13,16-docosapentenoyl coenzyme a → 2,7,10,13,16-docosapentenoyl coenzyme a in the mitochondrion. Isomerization (C22:5), Mitochondrial, encoded by Eci1.
- h2o + CoA + NAD+ + 2,7,10,13,16-docosapentenoyl coenzyme a → acetyl-coa + H+ + NADH + 5,8,11,14-eicosatetraenoyl coenzyme a in the mitochondrion. Fatty Acid Beta Oxidation (C22:5->C20:4), Mitochondrial, encoded by Hadha and Hadhb.
- h2o + CoA + NAD+ + FAD + 5,8,11,14-eicosatetraenoyl coenzyme a → acetyl-coa + H+ + NADH + FADH2 + (3Z,6Z,9Z,12Z)-octadecatetraenoyl-CoA in the mitochondrion. Fatty Acid Beta Oxidation (C20:4->C18:4), Mitochondrial, encoded by (Acadvl or Acadl) and Hadha and Hadhb.
- 10 h2o + 10 CoA + 10 NAD+ + 5 FAD + docosa-4,7,10,13,16-pentaenoyl coenzyme a → 11 acetyl-coa + 10 H+ + 10 NADH + 5 FADH2 in the mitochondrion. Enoyl Coenzyme A Hydratase, encoded by Hsd17b10 or Acadvl or Acadl or Acadm or Echs1 or Hadhb or Acaa2 or Acad9.
- docosa-4,7,10,13,16-pentaenoyl coenzyme a + l-carnitine ⇌ CoA + Docosa-4,7,10,13,16-pentaenoyl carnitine in the cytosol. carnitine O-palmitoyltransferase, encoded by Cpt1c or Cpt1b or Cpt1a.
- h2o + adrenyl coenzyme a → H+ + CoA + adrenic acid in the cytosol. acyl-CoA thioesterase (C22:4), encoded by Acot7 or Acot11 or Acot13 or LOC100773433.
- atp c10h12n5o13p3 + CoA + adrenic acid → amp c10h12n5o7p + diphosphate + adrenyl coenzyme a in the cytosol. fatty-acid--CoA ligase, encoded by Acsl1 or Acsl3 or Slc27a2 or Slc27a2 or Acsl4 or Acsl6 or LOC100772169 or Acsbg2 or Acsl5 or LOC100773414.
- H+ + adrenyl coenzyme a + malonyl coa c24h33n7o19p3s → co2 + CoA + 3-oxo-tetracosa-9,12,15,18-all-cis-tetraenoyl-coa in the cytosol. Very-Long-Chain 3-Oxoacyl Coenzyme A Synthase, encoded by Elovl5 or Elovl1 or Elovl4 or Elovl3 or Elovl7 or LOC100763438 or Elovl2.
- H+ + NADPH + 3-oxo-tetracosa-9,12,15,18-all-cis-tetraenoyl-coa ⇌ NADP+ + 3(s)-hydroxy-tetracosa-12,15,18,21-all-cis-tetraenoyl-coa in the cytosol. RE3154, no gene assigned.
- H+ + NADPH + 3-oxo-tetracosa-12,15,18,21-all-cis-tetraenoyl-coa ⇌ NADP+ + 3(s)-hydroxy-tetracosa-12,15,18,21-all-cis-tetraenoyl-coa in the cytosol. RE3175, no gene assigned.
- 3(s)-hydroxy-tetracosa-12,15,18,21-all-cis-tetraenoyl-coa ⇌ h2o + trans,cis,cis,cis,cis-2,12,15,18,21-tetracosapentaenoyl-coa in the cytosol. RE3176, no gene assigned.
- H+ + NADPH + trans,cis,cis,cis,cis-2,12,15,18,21-tetracosapentaenoyl-coa ⇌ NADP+ + all-cis-12,15,18,21-tetracosatetraenoyl-coa in the cytosol. RE3173, no gene assigned.
- atp c10h12n5o13p3 + CoA + 12z,15z,18z,21z-tetracosatetraenoic acid ⇌ amp c10h12n5o7p + diphosphate + all-cis-12,15,18,21-tetracosatetraenoyl-coa in the cytosol. Long-Chain-Fatty-Acid Coenzyme A Ligase, encoded by Acsl4 or Acsbg1 or Acsl3 or Acsbg2 or Slc27a2 or Acsl1 or Acsl6 or Acsl5.
- h2o + all-cis-12,15,18,21-tetracosatetraenoyl-coa → H+ + CoA + 12z,15z,18z,21z-tetracosatetraenoic acid in the cytosol. Palmitoyl Coenzyme A Hydrolase, encoded by LOC100753222 or LOC100753824 or Acot7 or Baat or LOC100756541 or Them5 or Them4 or LOC100772859 or LOC100773433 or LOC118238884.
- l-carnitine + all-cis-12,15,18,21-tetracosatetraenoyl-coa ⇌ CoA + 12z,15z,18z,21z-tetracosatetraenoylcarnitine in the cytosol. Carnitine O-Palmitoyltransferase, encoded by Cpt1a or Cpt1c or Cpt1b.
- 3 H+ + 2 NADPH + octanoyl-acp + malonyl coa c24h33n7o19p3s → h2o + co2 + 2 NADP+ + CoA + decanoyl-acp in the cytosol. fatty acid biosynthesis (n-C10:0ACP), encoded by Fasn.
- H+ + malonyl-[acyl-carrier protein] + decanoyl-acp → co2 + acyl carrier protein + 3-oxododecanoyl-[acyl-carrier protein] in the cytosol. 3-oxoacyl-[acyl-carrier-protein] synthase (n-C12:0) (EC 2.3.1.86), encoded by Fasn.
- H+ + NADPH + 3-oxododecanoyl-[acyl-carrier protein] → NADP+ + (r)-3-hydroxydodecanoyl-[acyl-carrier protein] in the cytosol. 3-oxoacyl-[acyl-carrier-protein] reductase (n-C12:0) (EC 1.1.1.100, 2.3.1.-, 2.3.1.85), encoded by Fasn.
- (r)-3-hydroxydodecanoyl-[acyl-carrier protein] → h2o + trans-dodec-2-enoyl-[acyl-carrier protein] in the cytosol. (3R)-3-Hydroxybutanoyl-[Acyl-Carrier-Protein] Hydro-Lyase Fatty Acid Biosynthesis (EC 2.3.1.-, 2.3.1.85, 2.3.1.86), encoded by Fasn.
- H+ + NADPH + trans-dodec-2-enoyl-[acyl-carrier protein] → NADP+ + dodecanoyl-acp (n-c12:0acp) in the cytosol. enoyl-[acyl-carrier-protein] reductase (NADPH) (n-C12:0) (EC 2.3.1.86), encoded by Fasn.
- H+ + malonyl-[acyl-carrier protein] + dodecanoyl-acp (n-c12:0acp) → co2 + acyl carrier protein + 3-oxotetradecanoyl-[acyl-carrier protein] in the cytosol. 3-oxoacyl-[acyl-carrier-protein] synthase (n-C14:0) (EC 2.3.1.86), encoded by Fasn.
- H+ + NADPH + 3-oxotetradecanoyl-[acyl-carrier protein] → NADP+ + (r)-3-hydroxytetradecanoyl-[acyl-carrier protein] in the cytosol. 3-oxoacyl-[acyl-carrier-protein] reductase (n-C14:0) (EC 1.1.1.100, 2.3.1.-, 2.3.1.85), encoded by Fasn.
- (r)-3-hydroxytetradecanoyl-[acyl-carrier protein] → h2o + trans-tetradec-2-enoyl-[acyl-carrier protein] in the cytosol. 3-hydroxyacyl-[acyl-carrier-protein] dehydratase (n-C14:0) (EC 2.3.1.-, 2.3.1.85, 2.3.1.86), encoded by Fasn.
- H+ + NADPH + trans-tetradec-2-enoyl-[acyl-carrier protein] → NADP+ + myristoyl-acp (n-c14:0acp) in the cytosol. enoyl-[acyl-carrier-protein] reductase (NADPH) (n-C14:0) (EC 2.3.1.86), encoded by Fasn.
- H+ + malonyl-[acyl-carrier protein] + myristoyl-acp (n-c14:0acp) → co2 + acyl carrier protein + 3-oxohexadecanoyl-[acyl-carrier protein] in the cytosol. 3-oxoacyl-[acyl-carrier-protein] synthase (n-C16:0) (EC 2.3.1.86), encoded by Fasn.
- H+ + NADPH + 3-oxohexadecanoyl-[acyl-carrier protein] → NADP+ + r-3-hydroxypalmitoyl-[acyl-carrier protein] in the cytosol. 3-oxoacyl-[acyl-carrier-protein] reductase (n-C16:0) (EC 1.1.1.100, 2.3.1.-, 2.3.1.85), encoded by Fasn.
- r-3-hydroxypalmitoyl-[acyl-carrier protein] → h2o + trans-hexadec-2-enoyl-[acyl-carrier protein] in the cytosol. 3-hydroxyacyl-[acyl-carrier-protein] dehydratase (n-C16:0) (EC 2.3.1.-, 2.3.1.85, 2.3.1.86), encoded by Fasn.
- H+ + NADPH + trans-hexadec-2-enoyl-[acyl-carrier protein] → NADP+ + palmitoyl-acp (n-c16:0acp) in the cytosol. enoyl-[acyl-carrier-protein] reductase (NADPH) (n-C16:0) (EC 1.3.1.10), encoded by Fasn.
- H+ + malonyl-[acyl-carrier protein] + palmitoyl-acp (n-c16:0acp) → co2 + acyl carrier protein + 3-oxooctadecanoyl-[acyl-carrier protein] in the cytosol. 3-oxoacyl-[acyl-carrier-protein] synthase (n-C18:0) (EC 2.3.1.41), encoded by Fasn.
- H+ + NADPH + 3-oxooctadecanoyl-[acyl-carrier protein] → NADP+ + (r)-3-hydroxyoctadecanoyl-[acyl-carrier protein] in the cytosol. 3-oxoacyl-[acyl-carrier-protein] reductase (n-C18:0) (EC 1.1.1.100), encoded by Fasn.
- (r)-3-hydroxyoctadecanoyl-[acyl-carrier protein] → h2o + trans-octadec-2-enoyl-[acyl-carrier protein] in the cytosol. 3-hydroxyacyl-[acyl-carrier-protein] dehydratase (n-C18:0) (EC 2.3.1.-, 4.2.1.-, 4.2.1.61), encoded by Fasn.
- H+ + NADPH + trans-octadec-2-enoyl-[acyl-carrier protein] → NADP+ + octadecanoyl-acp (n-c18:0acp) in the cytosol. enoyl-[acyl-carrier-protein] reductase (NADPH) (n-C18:0) (EC 1.3.1.10), encoded by Fasn.
- h2o + octadecanoyl-acp (n-c18:0acp) → H+ + octadecanoate (n-c18:0) + acyl carrier protein in the cytosol. fatty-acyl-ACP hydrolase (EC 3.1.2.14), encoded by Fasn.
- acetyl-coa + acyl carrier protein ⇌ CoA + acetyl-acp in the cytosol. Acetyl-CoA ACP transacylase (EC 2.3.1.-, 2.3.1.179, 2.3.1.180), encoded by Fasn.
- H+ + malonyl-[acyl-carrier protein] + acetyl-acp → co2 + acyl carrier protein + acetoacetyl-acp in the cytosol. Acyl-[acyl-carrier-protein]:malonyl-[acyl-carrier-protein] C-acyltransferase (decarboxylating), encoded by Fasn.
- propanoyl-coa + acyl carrier protein → CoA + propanoyl-acp in the cytosol. Fatty-Acid Synthase, encoded by Fasn.
- H+ + malonyl-[acyl-carrier protein] + propanoyl-acp → co2 + acyl carrier protein + 3-oxopentanoyl-acp in the cytosol. Fatty-Acid Synthase, encoded by Fasn.
- acyl carrier protein + malonyl coa c24h33n7o19p3s ⇌ CoA + malonyl-[acyl-carrier protein] in the cytosol. Malonyl-CoA-ACP transacylase (EC 2.3.1.-, 2.3.1.0, 2.3.1.39), encoded by Fasn.
- H+ + malonyl-[acyl-carrier protein] + octanoyl-acp → co2 + acyl carrier protein + 3-oxodecanoyl-[acyl-carrier protein] in the cytosol. 3-oxoacyl-[acyl-carrier-protein] synthase (n-C10:0) (EC 2.3.1.86), encoded by Fasn.
- H+ + NADPH + 3-oxodecanoyl-[acyl-carrier protein] → NADP+ + (r)-3-hydroxydecanoyl-[acyl-carrier protein] in the cytosol. 3-oxoacyl-[acyl-carrier-protein] reductase (n-C10:0) (EC 1.1.1.100, 2.3.1.-, 2.3.1.85), encoded by Fasn.
- (r)-3-hydroxydecanoyl-[acyl-carrier protein] → h2o + trans-dec-2-enoyl-[acyl-carrier protein] in the cytosol. 3-hydroxyacyl-[acyl-carrier-protein] dehydratase (n-C10:0) (EC 2.3.1.-, 2.3.1.85, 2.3.1.86), encoded by Fasn.
- H+ + NADPH + trans-dec-2-enoyl-[acyl-carrier protein] → NADP+ + decanoyl-acp in the cytosol. enoyl-[acyl-carrier-protein] reductase (NADPH) (n-C10:0) (EC 2.3.1.86), encoded by Fasn.
- 3 H+ + 2 NADPH + decanoyl-acp + malonyl coa c24h33n7o19p3s → h2o + co2 + 2 NADP+ + CoA + dodecanoyl-acp (n-c12:0acp) in the cytosol. fatty-acid biosynthesis (n-C12:0ACP), encoded by Fasn.
- h2o + dodecanoyl-acp (n-c12:0acp) → H+ + dodecanoate (n-c12:0) + acyl carrier protein in the cytosol. fatty-acyl-ACP hydrolase, encoded by Fasn or Olah.
- atp c10h12n5o13p3 + CoA + dodecanoate (n-c12:0) → amp c10h12n5o7p + diphosphate + dodecanoyl-coa (n-c12:0coa) in the cytosol. fatty-acid--CoA ligase (n-C12:0), encoded by Acsl1 or Acsl3.
- l-carnitine + dodecanoyl-coa (n-c12:0coa) ⇌ CoA + Lauroylcarnitine in the cytosol. Production of Dodecanoylcarnitine, encoded by Cpt1a or Cpt1b or Cpt1c.
- CoA + Lauroylcarnitine ⇌ l-carnitine + dodecanoyl-coa (n-c12:0coa) in the cytosol. Carnitine O-Palmitoyltransferase, encoded by Cpt1a or Cpt1c or Cpt1b.
- arachidyl coenzyme a + l-carnitine ⇌ CoA + arachidyl carnitine in the cytosol. carnitine transferase, encoded by Cpt1c or Cpt1b or Cpt1a.
- arachidyl carnitine [cytosol] → arachidyl carnitine [mitochondrion]. transport into the mitochondria (carnitine), encoded by Slc25a20.
- CoA + arachidyl carnitine → l-carnitine + arachidyl coenzyme a in the mitochondrion. carnitine transferase, encoded by Cpt2.
- h2o + CoA + NAD+ + FAD + arachidyl coenzyme a → acetyl-coa + H+ + NADH + FADH2 + stearoyl-coa (n-c18:0coa) in the mitochondrion. Beta oxidation of long chain fatty acid, encoded by Acadm or Acadl or (Acadvl and Hadha and Hadhb and Decr1 and Eci1) or LOC100773350 or Eci2.
- h2o + CoA + NAD+ + FAD + stearoyl-coa (n-c18:0coa) → acetyl-coa + H+ + NADH + FADH2 + palmitoyl-coa (n-c16:0coa) in the mitochondrion. Beta oxidation of long chain fatty acid, encoded by Acadl and (Echs1 or Hadh or Hadha) and (Acaa2 or Hadhb).
- h2o + FAD + stearoyl-coa (n-c18:0coa) → FADH2 + 3-hydroxyoctadecanoyl-coa(4-) in the mitochondrion. Fatty Acid Beta Oxidation (C18->C18Oh), Mitochondrial, encoded by (Acadl or Acadvl) and Hadha.
- h2o + trans-octadec-2-enoyl-coa ⇌ 3-hydroxyoctadecanoyl-coa(4-) in the mitochondrion. 3-hydroxyacyl-CoA dehydratase (n-C18:0), encoded by Hadha.
- NAD+ + 3-hydroxyoctadecanoyl-coa(4-) → H+ + NADH + 3-oxooctadecanoyl-coa(4-) in the mitochondrion. 3-hydroxyacyl-CoA dehydrogenase (n-C18:0), encoded by Hadha or Hadh.
- CoA + 3-oxooctadecanoyl-coa(4-) → acetyl-coa + palmitoyl-coa (n-c16:0coa) in the mitochondrion. acetyl-CoA C-acyltransferase (n-C18:0), encoded by Acaa2 or Hadhb.
- 3-hydroxyoctadecanoyl-coa(4-) [mitochondrion] ⇌ 3-hydroxyoctadecanoyl-coa(4-) [cytosol]. Transport of (S)-3-Hydroxyoctadecanoyl Coenzyme A from Mitochondria into the Cytosol, encoded by Dbi.
- 3-hydroxyoctadecanoyl-coa(4-) → h2o + trans-octadec-2-enoyl-coa in the cytosol. Very-Long-Chain (3R)-3-Hydroxyacyl Coenzyme A Dehydratase, encoded by Hacd3 or Higd2a or Hacd1 or Hacd4 or Hacd2.
- h2o + trans-octadec-2-enoyl-coa → H+ + CoA + elaidic acid in the cytosol. acyl-CoA thioesterase (C18:12), encoded by Acot7 or Acot11 or Acot13 or Acot12 or Them4.
- atp c10h12n5o13p3 + CoA + elaidic acid → amp c10h12n5o7p + diphosphate + trans-octadec-2-enoyl-coa in the cytosol. fatty-acid--CoA ligase, encoded by Acsl1 or Acsl3 or Acsbg1 or Acsl4 or Acsl6 or LOC100772169 or Acsbg2 or Acsl5 or LOC100773414 or Slc27a3.
- l-carnitine + trans-octadec-2-enoyl-coa ⇌ CoA + elaidic carnitine in the cytosol. carnitine O-palmitoyltransferase, encoded by Cpt1c or Cpt1b or Cpt1a.
- elaidic carnitine [cytosol] → elaidic carnitine [mitochondrion]. transport into the mitochondria (carnitine), encoded by Slc25a20.
- CoA + elaidic carnitine → l-carnitine + trans-octadec-2-enoyl-coa in the mitochondrion. carnitine fatty-acyl transferase (elaidic carnitine), encoded by Cpt2.
- h2o + CoA + NAD+ + FAD + trans-octadec-2-enoyl-coa → acetyl-coa + H+ + NADH + FADH2 + 7e-hexadecenoyl coenzyme a in the mitochondrion. Beta oxidation fatty acid, encoded by (Acadl or Acadvl) and Hadha and Hadhb.
- h2o + CoA + NAD+ + FAD + 7e-hexadecenoyl coenzyme a → acetyl-coa + H+ + NADH + FADH2 + (5E)-tetradecenoyl-CoA in the mitochondrion. Beta oxidation fatty acid, encoded by (Acadvl or Acadl) and Hadha and Hadhb.
- h2o + CoA + NAD+ + FAD + (5E)-tetradecenoyl-CoA → acetyl-coa + H+ + NADH + FADH2 + (3e)c12:1 fatty acyl-coa, derived from c18:1 in the mitochondrion. Beta oxidation fatty acid, encoded by Acadl and Hadha and Hadhb.
- h2o + CoA + NAD+ + (3e)c12:1 fatty acyl-coa, derived from c18:1 → acetyl-coa + H+ + NADH + decanoyl-coa (n-c10:0coa) in the mitochondrion. Beta oxidation fatty acid, encoded by (Eci1 or LOC100773350 or Eci2) and Hadha and Hadhb.
- l-carnitine + 9e-octadecenoic acid ⇌ CoA + elaidic carnitine in the cytosol. Carnitine O-Palmitoyltransferase, encoded by Cpt1a or Cpt1c or Cpt1b.
- atp c10h12n5o13p3 + CoA + elaidic acid ⇌ amp c10h12n5o7p + diphosphate + 9e-octadecenoic acid in the cytosol. Long-Chain-Fatty-Acid Coenzyme A Ligase, encoded by Acsl4 or Acsbg1 or Acsl3 or Acsbg2 or Slc27a2 or Acsl1 or Acsl6 or Acsl5.
- h2o + 9e-octadecenoic acid → H+ + CoA + elaidic acid in the cytosol. Palmitoyl Coenzyme A Hydrolase, encoded by LOC100753222 or LOC100753824 or Acot7 or Baat or LOC100756541 or Them5 or Them4 or LOC100772859 or LOC100773433 or LOC118238884.
- FAD + stearoyl-coa (n-c18:0coa) → FADH2 + trans-octadec-2-enoyl-coa in the mitochondrion. acyl-CoA dehydrogenase (n-C18:0), encoded by Acadm or Acadl or Acadvl or Acad9.
- h2o + stearoyl-coa (n-c18:0coa) → CoA + H+ + octadecanoate (n-c18:0) in the mitochondrion. mitochondrial acyl-CoA thioesterase (C18:0) (EC 3.1.2.2), encoded by Acot7 or Acot12 or Acot9 or Acot13.
- FAD + arachidyl coenzyme a → FADH2 + trans-2-icosenoyl-CoA(4-) in the mitochondrion. acyl-CoA dehydrogenase (n-C20:0), encoded by Acadm or Acadl or Acadvl or Acad9.
- h2o + trans-2-icosenoyl-CoA(4-) ⇌ 3-hydroxyeicosanoyl-coa (4-) in the mitochondrion. 3-hydroxyacyl-CoA dehydratase (n-C20:0), encoded by Hadha.
- NAD+ + 3-hydroxyeicosanoyl-coa (4-) → H+ + NADH + 3-oxoicosanoyl-coa(4-) in the mitochondrion. 3-hydroxyacyl-CoA dehydrogenase (n-C20:0), encoded by Hadha or Hadh.
- CoA + 3-oxoicosanoyl-coa(4-) → acetyl-coa + stearoyl-coa (n-c18:0coa) in the mitochondrion. acetyl-CoA C-acyltransferase (n-C20:0), encoded by Acaa2 or Hadhb.
- h2o + arachidyl coenzyme a ⇌ CoA + H+ + arachidate in the mitochondrion. RE0577, encoded by LOC100772859 or Acot7.
- l-carnitine + palmitoyl-coa (n-c16:0coa) ⇌ CoA + L-Palmitoylcarnitine in the cytosol. production of Palmitoylcarnitine (EC 2.3.1.21), encoded by Cpt1c or Cpt1b or Cpt1a.
- L-Palmitoylcarnitine [cytosol] → L-Palmitoylcarnitine [mitochondrion]. C160 transport into the mitochondria, encoded by Slc25a20.
- l-carnitine + hexadec-2-enoyl-CoA ⇌ CoA + Hexadecenoyl carnitine in the cytosol. Palmitoyl-CoA:L-carnitine O-palmitoyltransferase Fatty acid metabolism EC:2.3.1.21, encoded by Cpt1c or Cpt1b or Cpt1a.
- Hexadecenoyl carnitine [cytosol] → Hexadecenoyl carnitine [mitochondrion]. C161 transport into the mitochondria, encoded by Slc25a20.
- CoA + Hexadecenoyl carnitine → l-carnitine + hexadec-2-enoyl-CoA in the mitochondrion. transport of Hexadecenoyl-CoA into mitochondrial matrix, encoded by Cpt2.
- l-carnitine + trans-hexadec-2-enoyl-coa ⇌ CoA + trans-hexadec-2-enoyl carnitine in the cytosol. carnitine O-palmitoyltransferase, encoded by Cpt1c or Cpt1b or Cpt1a.
- trans-hexadec-2-enoyl carnitine [cytosol] → trans-hexadec-2-enoyl carnitine [mitochondrion]. C161 transport into the mitochondria, encoded by Slc25a20.
- CoA + trans-hexadec-2-enoyl carnitine → l-carnitine + trans-hexadec-2-enoyl-coa in the mitochondrion. C161 transport into the mitochondria, encoded by Cpt2.
- l-carnitine + 7z-hexadecenoyl coenzyme a ⇌ CoA + trans-hexadec-2-enoyl carnitine in the cytosol. Carnitine O-Palmitoyltransferase, encoded by Cpt1a or Cpt1c or Cpt1b.
- l-carnitine + stearoyl-coa (n-c18:0coa) ⇌ CoA + stearoylcarnitine in the cytosol. production of stearoylcarnitine, encoded by Cpt1c or Cpt1b or Cpt1a.
- stearoylcarnitine [cytosol] → stearoylcarnitine [mitochondrion]. C180 transport into the mitochondria, encoded by Slc25a20.
- CoA + stearoylcarnitine → l-carnitine + stearoyl-coa (n-c18:0coa) in the mitochondrion. carnitine O-stearoyl transferase, encoded by Cpt2.
- l-carnitine + octadecenoyl-coa (n-c18:1coa) ⇌ CoA + octadecenoyl carnitine in the cytosol. transport of Octadecenoyl-CoA into mitochondrial matrix, encoded by Cpt1c or Cpt1b or Cpt1a.
- octadecenoyl carnitine [cytosol] → octadecenoyl carnitine [mitochondrion]. C181 transport into the mitochondria, encoded by Slc25a20.
- CoA + octadecenoyl carnitine → l-carnitine + octadecenoyl-coa (n-c18:1coa) in the mitochondrion. transport of Octadecenoyl-CoA into mitochondrial matrix, encoded by Cpt2.
- h2o + CoA + NAD+ + FAD + octadecenoyl-coa (n-c18:1coa) → acetyl-coa + H+ + NADH + FADH2 + 7z-hexadecenoyl coenzyme a in the mitochondrion. Beta oxidation fatty acid, encoded by (Acadl or Acadvl) and Hadha and Hadhb.
- FAD + octadecenoyl-coa (n-c18:1coa) → FADH2 + (2E,9Z)-octadecadienoyl-CoA(4-) in the mitochondrion. Long-Chain-Acyl Coenzyme A Dehydrogenase, encoded by Acadl or Acad9.
- l-carnitine + 13z-octadecenoyl coenzyme a ⇌ CoA + octadecenoyl carnitine in the cytosol. Carnitine O-Palmitoyltransferase, encoded by Cpt1a or Cpt1c or Cpt1b.
- c20:4-coa + l-carnitine ⇌ CoA + c20:4 carnitine in the cytosol. carnitine C20:4 transferase, encoded by Cpt1c or Cpt1b or Cpt1a.
- c20:4 carnitine [cytosol] → c20:4 carnitine [mitochondrion]. arachidonic acid transport into the mitochondria, encoded by Slc25a20.
- CoA + c20:4 carnitine → c20:4-coa + l-carnitine in the mitochondrion. arachidonic acid transport into the mitochondria, encoded by Cpt2.
- cervonyl coenzyme a + l-carnitine ⇌ CoA + cervonyl carnitine in the cytosol. carnitine C22:6 transferase, encoded by Cpt1c or Cpt1b or Cpt1a.
- cervonyl carnitine [cytosol] → cervonyl carnitine [mitochondrion]. C226 transport into the mitochondria, encoded by Slc25a20.
- CoA + cervonyl carnitine → l-carnitine + cervonyl coenzyme a in the mitochondrion. C226 transport into the mitochondria, encoded by Cpt2.
- FAD + cervonyl coenzyme a → FADH2 + (2E,4Z,7Z,10Z,13Z,16Z,19Z)-docosaheptaenoyl-coenzyme A in the mitochondrion. acyl-CoA dehydrogenase (n-3,C22:6), encoded by Acadvl.
- h2o + (2E,4Z,7Z,10Z,13Z,16Z,19Z)-docosaheptaenoyl-coenzyme A ⇌ 3(s)-hydroxy-docosa-7,10,13,16-all-cis-tetraenoyl-coa in the mitochondrion. 3-hydroxyacyl-CoA dehydratase (n-3,C22:6), encoded by Hadha.
- NAD+ + 3(s)-hydroxy-docosa-7,10,13,16-all-cis-tetraenoyl-coa → H+ + NADH + (7Z,10Z,13Z,16Z)-3-oxodocosatetraenoyl-CoA(4-) in the mitochondrion. 3-hydroxyacyl-CoA dehydrogenase (n-3,C22:6), encoded by Hadha.
- CoA + (7Z,10Z,13Z,16Z)-3-oxodocosatetraenoyl-CoA(4-) → acetyl-coa + timnodonyl coenzyme a in the mitochondrion. acetyl-CoA C-acyltransferase (n-3,C22:6), encoded by Acaa2 or Hadhb.
- h2o + cervonyl coenzyme a → CoA + H+ + cervonic acid, c22:6 n-3 in the mitochondrion. acyl-coenzyme A thioesterase (n-C22:6CoA), encoded by Acot7 or Acot11 or Acot13 or Acot12 or Them4.
- 10 h2o + 10 CoA + 10 NAD+ + 4 FAD + cervonyl coenzyme a → 11 acetyl-coa + 10 H+ + 10 NADH + 4 FADH2 in the mitochondrion. Beta Oxidation of Long Chain Fatty Acid, encoded by Acads or Acadm.
- FAD + cervonyl coenzyme a → FADH2 + 2,4,7,10,13,16,19-docosaheptenoyl coenzyme a in the mitochondrion. Fatty Acid Beta Oxidation (C22:6->C22:7), Mitochondrial, encoded by Acadvl.
- H+ + NADPH + 2,4,7,10,13,16,19-docosaheptenoyl coenzyme a → NADP+ + 3,7,10,13,16,19-docosahexenoyl coenzyme a in the mitochondrion. Fatty Acid Beta Oxidation (C22:7->C22:6), Mitochondrial, encoded by Decr1.
- 3,7,10,13,16,19-docosahexenoyl coenzyme a → (2E,7Z,10Z,13Z,16Z,19Z)-docosahexaenoyl-coenzyme A in the mitochondrion. Isomerization (C22:6), Mitochondrial, encoded by Eci1.
- h2o + CoA + NAD+ + (2E,7Z,10Z,13Z,16Z,19Z)-docosahexaenoyl-coenzyme A → acetyl-coa + H+ + NADH + (5Z,8Z,11Z,14Z,17Z)-icosapentaenoyl-CoA(4-) in the mitochondrion. Fatty Acid Beta Oxidation (C22:6->C20:5), Mitochondrial, encoded by Acadvl and Hadha and Hadhb.
- h2o + (5Z,8Z,11Z,14Z,17Z)-icosapentaenoyl-CoA(4-) → CoA + H+ + 5,8,11,14,17-eicosapentenoic acid in the mitochondrion. Hydrolysis of 5, 8, 11, 14, 17-Eicosapentenoylcoa to 5, 8, 11, 14, 17-Eicosapentenoic Acid, encoded by LOC100753522 or Acot7 or LOC100761464 or Acot13.
- h2o + CoA + NAD+ + FAD + (5Z,8Z,11Z,14Z,17Z)-icosapentaenoyl-CoA(4-) → acetyl-coa + H+ + NADH + FADH2 + (3z,6z,9z,12z,15z)-octadecapentaenoyl-coa (c18:5 fatty acyl-coa, derived from c20:5) in the mitochondrion. Fatty Acid Beta Oxidation (C20:5->C18:5), Mitochondrial, encoded by Acadvl and Hadha and Hadhb.
- l-carnitine + clupanodonyl coa ⇌ CoA + clupanodonyl carnitine in the cytosol. carnitine O-palmitoyltransferase, encoded by Cpt1c or Cpt1b or Cpt1a.
- clupanodonyl carnitine [cytosol] → clupanodonyl carnitine [mitochondrion]. transport into the mitochondria (carnitine), encoded by Slc25a20.
- CoA + clupanodonyl carnitine → l-carnitine + clupanodonyl coa in the mitochondrion. carnitine transferase, encoded by Cpt2.
- FAD + clupanodonyl coa → FADH2 + 2-trans-7,10,13,16,19-all-cis-docosahexaenoyl-coa in the mitochondrion. acyl-CoA dehydrogenase (n-3,C22:5), encoded by Acadvl.
- h2o + 2-trans-7,10,13,16,19-all-cis-docosahexaenoyl-coa ⇌ 3(s)-hydroxy-docosa-7,10,13,16,19-all-cis-pentaenoyl-coa in the mitochondrion. 3-hydroxyacyl-CoA dehydratase (n-3,C22:5), encoded by Hadha.
- NAD+ + 3(s)-hydroxy-docosa-7,10,13,16,19-all-cis-pentaenoyl-coa → H+ + NADH + 3-oxo-docosa-7,10,13,16,19-all-cis-pentaenoyl-coa in the mitochondrion. 3-hydroxyacyl-CoA dehydrogenase (n-3,C22:5), encoded by Hadha.
- CoA + 3-oxo-docosa-7,10,13,16,19-all-cis-pentaenoyl-coa → acetyl-coa + timnodonyl coenzyme a in the mitochondrion. acetyl-CoA C-acyltransferase (n-3,C22:5), encoded by Acaa2 or Hadhb.
- 10 h2o + 10 CoA + 10 NAD+ + 5 FAD + clupanodonyl coa → 11 acetyl-coa + 10 H+ + 10 NADH + 5 FADH2 in the mitochondrion. Enoyl Coenzyme A Hydratase, encoded by Hsd17b10 or Acadvl or Acadl or Acadm or Echs1 or Hadhb or Acaa2 or Acad9.
- l-carnitine + dihomo-gamma-linolenyl coenzyme a ⇌ CoA + O-dihomo-gamma-linolenyl-L-carnitine in the cytosol. carnitine O-palmitoyltransferase, encoded by Cpt1c or Cpt1b or Cpt1a.
- O-dihomo-gamma-linolenyl-L-carnitine [cytosol] → O-dihomo-gamma-linolenyl-L-carnitine [mitochondrion]. transport into the mitochondria (carnitine), encoded by Slc25a20.
- CoA + O-dihomo-gamma-linolenyl-L-carnitine → l-carnitine + dihomo-gamma-linolenyl coenzyme a in the mitochondrion. carnitine fatty-acyl transferase (Dihomo-gamma-linolenyl carnitine), encoded by Cpt2.
- h2o + CoA + NAD+ + FAD + dihomo-gamma-linolenyl coenzyme a → acetyl-coa + H+ + NADH + FADH2 + gamma-linolenoyl-coa in the mitochondrion. Beta oxidation of fatty acid, encoded by (Acadvl or Acadl) and Hadha and Hadhb.
- FAD + dihomo-gamma-linolenyl coenzyme a → FADH2 + (2E,8Z,11Z,14Z)-icosatetraenoyl-CoA(4-) in the mitochondrion. acyl-CoA dehydrogenase (n-6,C20:3), encoded by Acadl or Acadvl or Acad9.
- l-carnitine + 4,8 dimethylnonanoyl-coa ⇌ CoA + 4,8 dimethylnonanoyl carnitine in the cytosol. carnitine O-palmitoyltransferase, encoded by Cpt1c or Cpt1b or Cpt1a.
- 4,8 dimethylnonanoyl carnitine [cytosol] → 4,8 dimethylnonanoyl carnitine [mitochondrion]. 4,8 dimethylnonanoyl crn transport, encoded by Slc25a20.
- CoA + 4,8 dimethylnonanoyl carnitine → l-carnitine + 4,8 dimethylnonanoyl-coa in the mitochondrion. carnitine fatty-acyl transferase (4,8 dimethylnonanoyl carnitine), encoded by Cpt2.
- 4,8 dimethylnonanoyl-coa ⇌ 4(s),8-dimethyl-nonanoyl-coa in the mitochondrion. alpha-Methylacyl-CoA racemase (dimethyl-nonanoyl-CoA), encoded by LOC100758278.
- FAD + 4(s),8-dimethyl-nonanoyl-coa → FADH2 + 4(r),8-dimethyl-trans-2-nonenoyl coenzyme a in the mitochondrion. acyl-CoA dehydrogenase (dimethyl-nonanoyl-CoA), encoded by Acadl or Acadvl or Acad9.
- h2o + 4(r),8-dimethyl-trans-2-nonenoyl coenzyme a ⇌ 3(s)-hydroxy-4(r),8-dimethyl-nonanoyl-coa in the mitochondrion. 3-hydroxyacyl-CoA dehydratase (dimethyl-nonanoyl-CoA), encoded by Hadha.
- NAD+ + 3(s)-hydroxy-4(r),8-dimethyl-nonanoyl-coa → H+ + NADH + 3-oxo-4(r),8-dimethyl-nonanoyl-coa in the mitochondrion. 3-hydroxyacyl-CoA dehydrogenase (dimethyl-nonanoyl-CoA), encoded by Hadha.
- CoA + 3-oxo-4(r),8-dimethyl-nonanoyl-coa → acetyl-coa + 2,6 dimethylheptanoyl-coa in the mitochondrion. acetyl-CoA C-acyltransferase (dimethyl-nonanoyl-CoA), encoded by Acaa2 or Hadhb.
- 2,6 dimethylheptanoyl-coa ⇌ 2(s),6-dimethyl-heptanoyl-coa in the mitochondrion. alpha-Methylacyl-CoA racemase (dimethyl-heptanoyl-CoA), encoded by LOC100758278.
- FAD + 2(s),6-dimethyl-heptanoyl-coa → FADH2 + 2,6-dimethyl-trans-2-heptenoyl coenzyme a in the mitochondrion. acyl-CoA dehydrogenase (dimethyl-heptanoyl-CoA), encoded by Acadl or Acadvl or Acad9.
- h2o + 2,6-dimethyl-trans-2-heptenoyl coenzyme a ⇌ 3(s)-hydroxy-2(s),6-dimethyl-heptanoyl-coa in the mitochondrion. 3-hydroxyacyl-CoA dehydratase (dimethyl-heptanoyl-CoA), encoded by Hadha.
- NAD+ + 3(s)-hydroxy-2(s),6-dimethyl-heptanoyl-coa → H+ + NADH + 3-oxo-(2s)-methylisocapryloyl-coa in the mitochondrion. 3-hydroxyacyl-CoA dehydrogenase (dimethyl-heptanoyl-CoA), encoded by Hadha.
- CoA + 3-oxo-(2s)-methylisocapryloyl-coa → propanoyl-coa + 4-methyl-pentanoyl-coa in the mitochondrion. acetyl-CoA C-acyltransferase (dimethyl-heptanoyl-CoA), encoded by Scp2 or Scp2d1.
- FAD + 4-methyl-pentanoyl-coa → FADH2 + 4-methyl-trans-2-pentenoyl coenzyme a in the mitochondrion. acyl-CoA dehydrogenase (methyl-pentanoyl-CoA), encoded by Acadl or Acadvl or Acad9.
- h2o + 4-methyl-trans-2-pentenoyl coenzyme a ⇌ 3(s)-hydroxy-4-methyl-pentanoyl-coa in the mitochondrion. 3-hydroxyacyl-CoA dehydratase (methyl-pentanoyl-CoA), encoded by Hadha.
- NAD+ + 3(s)-hydroxy-4-methyl-pentanoyl-coa → H+ + NADH + 3-oxo-4-methyl-pentanoyl-coa in the mitochondrion. 3-hydroxyacyl-CoA dehydrogenase (methyl-pentanoyl-CoA), encoded by Hadha.
- CoA + 3-oxo-4-methyl-pentanoyl-coa → acetyl-coa + isobutyryl-coa in the mitochondrion. acetyl-CoA C-acyltransferase (methyl-pentanoyl-CoA), encoded by Acaa2 or Hadhb.
- FAD + 4-methyl-pentanoyl coenzyme a ⇌ FADH2 + 4-methyl-trans-2-pentenoyl coenzyme a in the mitochondrion. RE3186M, encoded by Acadm or Acadl or Acadsb or Acad11.
- h2o + 4-methyl-trans-2-pentenoyl coenzyme a ⇌ 3(s)-hydroxy-4-methyl-pentanoyl coenzyme a in the mitochondrion. Enoyl Coenzyme A Hydratase, encoded by Echs1 or Hadha or Ehhadh.
- NAD+ + 3(s)-hydroxy-4-methyl-pentanoyl coenzyme a ⇌ H+ + NADH + 3-oxo-4-methyl-pentanoyl coenzyme a in the mitochondrion. 3-Hydroxyacyl Coenzyme A Dehydrogenase, encoded by Hadha or Ehhadh or Hadh or Hsd17b10 or Hadhb.
- CoA + 3-oxo-(2s)-methylisocapryloyl coenzyme a ⇌ propanoyl-coa + 4-methyl-pentanoyl coenzyme a in the mitochondrion. Acetyl Coenzyme A C-Acyltransferase, encoded by Scp2.
- FAD + 2(s),6-dimethyl-heptanoyl coenzyme a ⇌ FADH2 + 2,6-dimethyl-trans-2-heptenoyl coenzyme a in the mitochondrion. RE3185M, encoded by Acadm or Acadl or Acadsb or Acad11.